modelSCE_Inulinase (edkerk/pcSecYeastSpecies): Reactions with no subsystem (part 81 of 128)
Organism: Saccharomyces cerevisiae S288C
21267 reactions and 874 genes.

- 2 H2O + 2 GTP + YML075C_translocate_2 → H+ + 2 phosphate + 2 GDP + YML075C_translocate_3 in the cytoplasm. Biding of YML075C-SRPC-SRC to the translocator SEC61C SRCPC and SRC dissociation, no gene assigned.
- 2 H2O + 2 GTP + YML075C_translocate_2 → H+ + 2 phosphate + 2 GDP + YML075C_translocate_3 in the cytoplasm. Biding of YML075C-SRPC-SRC to the translocator SEC61C alternative SRCPC and SRC dissociation, no gene assigned.
- 6 Glucose(3)Mannose(9)GlucoseNAc(2)-PP-dolichol + YML075C → 6 dolichyl phosphate + YML075C_G3M9 in the endoplasmic reticulum. YML075C_ERNG_NG_OSTC_complex ER N-glycosylation, no gene assigned.
- 6 H2O + YML075C_G3M9 → 6 D-glucose + YML075C_G2M9 in the endoplasmic reticulum. YML075C_ERNG_FLI_NG_Cwh41p_complex ER Glycan trimming I, no gene assigned.
- 6 H2O + YML075C_G2M9 → 6 D-glucose + YML075C_G1M9 in the endoplasmic reticulum. YML075C_ERNG_FLII_NG_Rot2p_complex ER Glycan trimming II, no gene assigned.
- 6 H2O + YML075C_G1M9 → 6 D-glucose + YML075C_M9 in the endoplasmic reticulum. YML075C_ERNG_FLIII_NG_Rot2p_complex ER Glycan trimming III, no gene assigned.
- 6 H2O + YML075C_M9 → 6 D-mannose + YML075C_M8 in the endoplasmic reticulum. YML075C_ERNG_FLIV_NG_Mns1p_complex ER demanosylation I, no gene assigned.
- H2O + GTP + YML075C_M8 → H+ + phosphate + GDP + YML075C_M8_COP_coated in the endoplasmic reticulum. YML075C_M8_COPII_TransM_ERGL1B_sec_Sec12p_Sar1p_Sec23p_Sec24p_Bet1p_Bos1p_complex Pre budding complex forming for soluble proteins, no gene assigned.
- 26 H2O + 26 ATP + YML075C_M9 → 26 H+ + 26 phosphate + 26 ADP + YML075C_M9_misf in the endoplasmic reticulum. YML075C M9 ERAD misfold sec Kar2p complex, no gene assigned.
- YML075C_M9_misf → YML075C_M9_misf_G1 in the endoplasmic reticulum. YML075C M9 ERAD2B, no gene assigned.
- 6 H2O + YML075C_M9_misf_G1 → 6 D-mannose + YML075C_M9_misf_G2 in the endoplasmic reticulum. YML075C_M9_ER demanosylation_s_ERAD3A_sec_Mns1p_complex, no gene assigned.
- 6 H2O + YML075C_M9_misf_G2 → 6 D-mannose + YML075C_M9_misf_G3 in the endoplasmic reticulum. YML075C_M9_ERNG_FL_NG_Htm1p_Pdi1P complex ER demanosylation, no gene assigned.
- YML075C_M9_misf_G3 → YML075C_M9_misf_G4 in the endoplasmic reticulum. YML075C M9 GPImisfoldII, no gene assigned.
- YML075C_M9_misf_G4 → YML075C_M9_misf_G5 in the endoplasmic reticulum. YML075C M9 sec Cue1p Ubc6p Ubc7p Hrd1p Hrd3p Der1p complex, no gene assigned.
- YML075C_M9_misf_G4 → YML075C_M9_misf_G5 in the endoplasmic reticulum. YML075C M9 ERADM2 sec Cue1p Ubc6p Ubc7p Doa10p complex, no gene assigned.
- YML075C_M9_misf → YML075C_M9_misf2 in the endoplasmic reticulum. YML075C M9 cycle accumulation, no gene assigned.
- 260 H2O + 260 ATP + YML075C_M9_misf2 → 260 H+ + 260 phosphate + 260 ADP + YML075C_M9_misfolding_acc in the endoplasmic reticulum. YML075C M9 cycle accumulation sec acc kar2p complex, no gene assigned.
- YML100W_peptide → YML100W_folding in the cytoplasm. YML100W folding into c, no gene assigned.
- YML100W_folding → YML100W_misfolding in the cytoplasm. YML100W Misfolding, no gene assigned.
- YML100W_misfolding → YML100W_subunit in the cytoplasm. YML100W Misfolding, no gene assigned.
- 1427 H2O + 1427 ATP + YML100W_subunit → 1427 H+ + 1427 phosphate + 55 L-glutamate + 22 L-methionine + 69 L-alanine + 61 L-glutamine + 1427 ADP + 68 L-aspartate + 44 L-glycine + 46 L-arginine + 70 L-asparagine + 121 L-serine + 7 L-cysteine + 27 L-histidine + 79 L-isoleucine + 58 L-proline + 58 L-threonine + 13 L-tryptophan + 31 L-tyrosine + 94 L-leucine + 65 L-lysine + 43 L-phenylalanine + 68 L-valine in the cytoplasm. r_YML100W_subunit_degradation, no gene assigned.
- YML123C_peptide → YML123C_translocate_1 in the cytoplasm. YML123C_Post_translation_PSTA_sec_RAC_complex, no gene assigned.
- H2O + ATP + YML123C_translocate_1 → H+ + phosphate + ADP + YML123C_translocate_2 in the cytoplasm. YML123C_Post_translation_PSTA_sec_Ssa1_Ydj1_Snl1_complex, no gene assigned.
- YML123C_translocate_2 → YML123C_translocate_3 in the cytoplasm. YML123C_Post_translation_PSTA_sec_SEC61SEC63C_complex, no gene assigned.
- YML125C_peptide → YML125C_translocate_1 in the cytoplasm. YML125C signal peptide recognition, no gene assigned.
- YML125C_translocate_1 → YML125C_translocate_2 in the cytoplasm. YML125C signal peptide recognition, no gene assigned.
- 2 H2O + 2 GTP + YML125C_translocate_2 → H+ + 2 phosphate + 2 GDP + YML125C_translocate_3 in the cytoplasm. Biding of YML125C-SRPC-SRC to the translocator SEC61C SRCPC and SRC dissociation, no gene assigned.
- 2 H2O + 2 GTP + YML125C_translocate_2 → H+ + 2 phosphate + 2 GDP + YML125C_translocate_3 in the cytoplasm. Biding of YML125C-SRPC-SRC to the translocator SEC61C alternative SRCPC and SRC dissociation, no gene assigned.
- YML130C_peptide → YML130C_translocate_1 in the cytoplasm. YML130C signal peptide recognition, no gene assigned.
- YML130C_translocate_1 → YML130C_translocate_2 in the cytoplasm. YML130C signal peptide recognition, no gene assigned.
- 2 H2O + 2 GTP + YML130C_translocate_2 → H+ + 2 phosphate + 2 GDP + YML130C_translocate_3 in the cytoplasm. Biding of YML130C-SRPC-SRC to the translocator SEC61C SRCPC and SRC dissociation, no gene assigned.
- 2 H2O + 2 GTP + YML130C_translocate_2 → H+ + 2 phosphate + 2 GDP + YML130C_translocate_3 in the cytoplasm. Biding of YML130C-SRPC-SRC to the translocator SEC61C alternative SRCPC and SRC dissociation, no gene assigned.
- YMR006C_peptide → YMR006C_translocate_1 in the cytoplasm. YMR006C signal peptide recognition, no gene assigned.
- YMR006C_translocate_1 → YMR006C_translocate_2 in the cytoplasm. YMR006C signal peptide recognition, no gene assigned.
- 2 H2O + 2 GTP + YMR006C_translocate_2 → H+ + 2 phosphate + 2 GDP + YMR006C_translocate_3 in the cytoplasm. Biding of YMR006C-SRPC-SRC to the translocator SEC61C SRCPC and SRC dissociation, no gene assigned.
- 2 H2O + 2 GTP + YMR006C_translocate_2 → H+ + 2 phosphate + 2 GDP + YMR006C_translocate_3 in the cytoplasm. Biding of YMR006C-SRPC-SRC to the translocator SEC61C alternative SRCPC and SRC dissociation, no gene assigned.
- YMR008C_peptide → YMR008C_translocate_1 in the cytoplasm. YMR008C signal peptide recognition, no gene assigned.
- YMR008C_translocate_1 → YMR008C_translocate_2 in the cytoplasm. YMR008C signal peptide recognition, no gene assigned.
- 2 H2O + 2 GTP + YMR008C_translocate_2 → H+ + 2 phosphate + 2 GDP + YMR008C_translocate_3 in the cytoplasm. Biding of YMR008C-SRPC-SRC to the translocator SEC61C SRCPC and SRC dissociation, no gene assigned.
- 2 H2O + 2 GTP + YMR008C_translocate_2 → H+ + 2 phosphate + 2 GDP + YMR008C_translocate_3 in the cytoplasm. Biding of YMR008C-SRPC-SRC to the translocator SEC61C alternative SRCPC and SRC dissociation, no gene assigned.
- YMR009W_peptide → YMR009W_folding in the cytoplasm. YMR009W folding into c, no gene assigned.
- YMR009W_folding → YMR009W_misfolding in the cytoplasm. YMR009W Misfolding, no gene assigned.
- YMR009W_misfolding → YMR009W_subunit in the cytoplasm. YMR009W Misfolding, no gene assigned.
- 232 H2O + 232 ATP + YMR009W_subunit → 232 H+ + 232 phosphate + 19 L-glutamate + 2 L-methionine + 12 L-alanine + 5 L-glutamine + 232 ADP + 12 L-aspartate + 7 L-glycine + 11 L-arginine + 12 L-asparagine + 10 L-serine + 4 L-cysteine + 6 L-histidine + 12 L-isoleucine + 6 L-proline + 6 L-threonine + 2 L-tryptophan + 11 L-tyrosine + 16 L-leucine + 11 L-lysine + 6 L-phenylalanine + 10 L-valine in the cytoplasm. r_YMR009W_subunit_degradation, no gene assigned.
- YMR011W_peptide → YMR011W_translocate_1 in the cytoplasm. YMR011W_Post_translation_PSTA_sec_RAC_complex, no gene assigned.
- H2O + ATP + YMR011W_translocate_1 → H+ + phosphate + ADP + YMR011W_translocate_2 in the cytoplasm. YMR011W_Post_translation_PSTA_sec_Ssa1_Ydj1_Snl1_complex, no gene assigned.
- YMR011W_translocate_2 → YMR011W_translocate_3 in the cytoplasm. YMR011W_Post_translation_PSTA_sec_SEC61SEC63C_complex, no gene assigned.
- Glucose(3)Mannose(9)GlucoseNAc(2)-PP-dolichol + YMR011W → dolichyl phosphate + YMR011W_G3M9 in the endoplasmic reticulum. YMR011W_ERNG_NG_OSTC_complex ER N-glycosylation, no gene assigned.
- H2O + YMR011W_G3M9 → D-glucose + YMR011W_G2M9 in the endoplasmic reticulum. YMR011W_ERNG_FLI_NG_Cwh41p_complex ER Glycan trimming I, no gene assigned.
- H2O + YMR011W_G2M9 → D-glucose + YMR011W_G1M9 in the endoplasmic reticulum. YMR011W_ERNG_FLII_NG_Rot2p_complex ER Glycan trimming II, no gene assigned.
- H2O + YMR011W_G1M9 → D-glucose + YMR011W_M9 in the endoplasmic reticulum. YMR011W_ERNG_FLIII_NG_Rot2p_complex ER Glycan trimming III, no gene assigned.
- H2O + YMR011W_M9 → D-mannose + YMR011W_M8 in the endoplasmic reticulum. YMR011W_ERNG_FLIV_NG_Mns1p_complex ER demanosylation I, no gene assigned.
- H2O + GTP + YMR011W_M8 → H+ + phosphate + GDP + YMR011W_M8_COP_coated in the endoplasmic reticulum. YMR011W_M8_COPII_TransM_ERGL1B_sec_Sec12p_Sar1p_Sec23p_Sec24p_Bet1p_Bos1p_complex Pre budding complex forming for soluble proteins, no gene assigned.
- 14 H2O + 14 ATP + YMR011W_M9 → 14 H+ + 14 phosphate + 14 ADP + YMR011W_M9_misf in the endoplasmic reticulum. YMR011W M9 ERAD misfold sec Kar2p complex, no gene assigned.
- YMR011W_M9_misf → YMR011W_M9_misf_G1 in the endoplasmic reticulum. YMR011W M9 ERAD2B, no gene assigned.
- H2O + YMR011W_M9_misf_G1 → D-mannose + YMR011W_M9_misf_G2 in the endoplasmic reticulum. YMR011W_M9_ER demanosylation_s_ERAD3A_sec_Mns1p_complex, no gene assigned.
- H2O + YMR011W_M9_misf_G2 → D-mannose + YMR011W_M9_misf_G3 in the endoplasmic reticulum. YMR011W_M9_ERNG_FL_NG_Htm1p_Pdi1P complex ER demanosylation, no gene assigned.
- YMR011W_M9_misf_G3 → YMR011W_M9_misf_G4 in the endoplasmic reticulum. YMR011W M9 GPImisfoldII, no gene assigned.
- YMR011W_M9_misf_G4 → YMR011W_M9_misf_G5 in the endoplasmic reticulum. YMR011W_M9_Survaliancecplx formation of misfoled protein_Yos9p_Hrd3p_Hrd1p_Usa1p_Der1p, no gene assigned.
- YMR011W_M9_misf → YMR011W_M9_misf2 in the endoplasmic reticulum. YMR011W M9 cycle accumulation, no gene assigned.
- 140 H2O + 140 ATP + YMR011W_M9_misf2 → 140 H+ + 140 phosphate + 140 ADP + YMR011W_M9_misfolding_acc in the endoplasmic reticulum. YMR011W M9 cycle accumulation sec acc kar2p complex, no gene assigned.
- YMR013C_peptide → YMR013C_translocate_1 in the cytoplasm. YMR013C_Post_translation_PSTA_sec_RAC_complex, no gene assigned.
- H2O + ATP + YMR013C_translocate_1 → H+ + phosphate + ADP + YMR013C_translocate_2 in the cytoplasm. YMR013C_Post_translation_PSTA_sec_Ssa1_Ydj1_Snl1_complex, no gene assigned.
- YMR013C_translocate_2 → YMR013C_translocate_3 in the cytoplasm. YMR013C_Post_translation_PSTA_sec_SEC61SEC63C_complex, no gene assigned.
- YMR015C_peptide → YMR015C_translocate_1 in the cytoplasm. YMR015C_Post_translation_PSTA_sec_RAC_complex, no gene assigned.
- H2O + ATP + YMR015C_translocate_1 → H+ + phosphate + ADP + YMR015C_translocate_2 in the cytoplasm. YMR015C_Post_translation_PSTA_sec_Ssa1_Ydj1_Snl1_complex, no gene assigned.
- YMR015C_translocate_2 → YMR015C_translocate_3 in the cytoplasm. YMR015C_Post_translation_PSTA_sec_SEC61SEC63C_complex, no gene assigned.
- YMR020W_peptide → YMR020W_folding in the cytoplasm. YMR020W folding into c, no gene assigned.
- YMR020W_folding → YMR020W_misfolding in the cytoplasm. YMR020W Misfolding, no gene assigned.
- YMR020W_misfolding → YMR020W_subunit in the cytoplasm. YMR020W Misfolding, no gene assigned.
- 660 H2O + 660 ATP + YMR020W_subunit → 660 H+ + 660 phosphate + 34 L-glutamate + 13 L-methionine + 30 L-alanine + 24 L-glutamine + 660 ADP + 35 L-aspartate + 29 L-glycine + 30 L-arginine + 29 L-asparagine + 36 L-serine + 11 L-cysteine + 12 L-histidine + 31 L-isoleucine + 18 L-proline + 22 L-threonine + 8 L-tryptophan + 13 L-tyrosine + 48 L-leucine + 25 L-lysine + 26 L-phenylalanine + 35 L-valine in the cytoplasm. r_YMR020W_subunit_degradation, no gene assigned.
- YMR041C_peptide → YMR041C_folding in the cytoplasm. YMR041C folding into c, no gene assigned.
- YMR041C_folding → YMR041C_misfolding in the cytoplasm. YMR041C Misfolding, no gene assigned.
- YMR041C_misfolding → YMR041C_subunit in the cytoplasm. YMR041C Misfolding, no gene assigned.
- 435 H2O + 435 ATP + YMR041C_subunit → 435 H+ + 435 phosphate + 29 L-glutamate + 6 L-methionine + 18 L-alanine + 10 L-glutamine + 435 ADP + 16 L-aspartate + 17 L-glycine + 17 L-arginine + 22 L-asparagine + 29 L-serine + 8 L-cysteine + 8 L-histidine + 21 L-isoleucine + 13 L-proline + 11 L-threonine + 3 L-tryptophan + 16 L-tyrosine + 38 L-leucine + 18 L-lysine + 15 L-phenylalanine + 21 L-valine in the cytoplasm. r_YMR041C_subunit_degradation, no gene assigned.
- YMR054W_peptide → YMR054W_translocate_1 in the cytoplasm. YMR054W_Post_translation_PSTA_sec_RAC_complex, no gene assigned.
- H2O + ATP + YMR054W_translocate_1 → H+ + phosphate + ADP + YMR054W_translocate_2 in the cytoplasm. YMR054W_Post_translation_PSTA_sec_Ssa1_Ydj1_Snl1_complex, no gene assigned.
- YMR054W_translocate_2 → YMR054W_translocate_3 in the cytoplasm. YMR054W_Post_translation_PSTA_sec_SEC61SEC63C_complex, no gene assigned.
- YMR058W_peptide → YMR058W_translocate_1 in the cytoplasm. YMR058W signal peptide recognition, no gene assigned.
- YMR058W_translocate_1 → YMR058W_translocate_2 in the cytoplasm. YMR058W signal peptide recognition, no gene assigned.
- 2 H2O + 2 GTP + YMR058W_translocate_2 → H+ + 2 phosphate + 2 GDP + YMR058W_translocate_3 in the cytoplasm. Biding of YMR058W-SRPC-SRC to the translocator SEC61C SRCPC and SRC dissociation, no gene assigned.
- 2 H2O + 2 GTP + YMR058W_translocate_2 → H+ + 2 phosphate + 2 GDP + YMR058W_translocate_3 in the cytoplasm. Biding of YMR058W-SRPC-SRC to the translocator SEC61C alternative SRCPC and SRC dissociation, no gene assigned.
- 13 Glucose(3)Mannose(9)GlucoseNAc(2)-PP-dolichol + YMR058W → 13 dolichyl phosphate + YMR058W_G3M9 in the endoplasmic reticulum. YMR058W_ERNG_NG_OSTC_complex ER N-glycosylation, no gene assigned.
- 13 H2O + YMR058W_G3M9 → 13 D-glucose + YMR058W_G2M9 in the endoplasmic reticulum. YMR058W_ERNG_FLI_NG_Cwh41p_complex ER Glycan trimming I, no gene assigned.
- 13 H2O + YMR058W_G2M9 → 13 D-glucose + YMR058W_G1M9 in the endoplasmic reticulum. YMR058W_ERNG_FLII_NG_Rot2p_complex ER Glycan trimming II, no gene assigned.
- 13 H2O + YMR058W_G1M9 → 13 D-glucose + YMR058W_M9 in the endoplasmic reticulum. YMR058W_ERNG_FLIII_NG_Rot2p_complex ER Glycan trimming III, no gene assigned.
- 13 H2O + YMR058W_M9 → 13 D-mannose + YMR058W_M8 in the endoplasmic reticulum. YMR058W_ERNG_FLIV_NG_Mns1p_complex ER demanosylation I, no gene assigned.
- H2O + GTP + YMR058W_M8 → H+ + phosphate + GDP + YMR058W_M8_COP_coated in the endoplasmic reticulum. YMR058W_M8_COPII_TransM_ERGL1B_sec_Sec12p_Sar1p_Sec23p_Sec24p_Bet1p_Bos1p_complex Pre budding complex forming for soluble proteins, no gene assigned.
- 16 H2O + 16 ATP + YMR058W_M9 → 16 H+ + 16 phosphate + 16 ADP + YMR058W_M9_misf in the endoplasmic reticulum. YMR058W M9 ERAD misfold sec Kar2p complex, no gene assigned.
- YMR058W_M9_misf → YMR058W_M9_misf_G1 in the endoplasmic reticulum. YMR058W M9 ERAD2B, no gene assigned.
- 13 H2O + YMR058W_M9_misf_G1 → 13 D-mannose + YMR058W_M9_misf_G2 in the endoplasmic reticulum. YMR058W_M9_ER demanosylation_s_ERAD3A_sec_Mns1p_complex, no gene assigned.
- 13 H2O + YMR058W_M9_misf_G2 → 13 D-mannose + YMR058W_M9_misf_G3 in the endoplasmic reticulum. YMR058W_M9_ERNG_FL_NG_Htm1p_Pdi1P complex ER demanosylation, no gene assigned.
- YMR058W_M9_misf_G3 → YMR058W_M9_misf_G4 in the endoplasmic reticulum. YMR058W M9 GPImisfoldII, no gene assigned.
- YMR058W_M9_misf_G4 → YMR058W_M9_misf_G5 in the endoplasmic reticulum. YMR058W_M9_Survaliancecplx formation of misfoled protein_Yos9p_Hrd3p_Hrd1p_Usa1p_Der1p, no gene assigned.
- YMR058W_M9_misf → YMR058W_M9_misf2 in the endoplasmic reticulum. YMR058W M9 cycle accumulation, no gene assigned.
- 160 H2O + 160 ATP + YMR058W_M9_misf2 → 160 H+ + 160 phosphate + 160 ADP + YMR058W_M9_misfolding_acc in the endoplasmic reticulum. YMR058W M9 cycle accumulation sec acc kar2p complex, no gene assigned.
- YMR084W_peptide → YMR084W_folding in the cytoplasm. YMR084W folding into c, no gene assigned.
- YMR084W_folding → YMR084W_misfolding in the cytoplasm. YMR084W Misfolding, no gene assigned.
- YMR084W_misfolding → YMR084W_subunit in the cytoplasm. YMR084W Misfolding, no gene assigned.
- 340 H2O + 340 ATP + YMR084W_subunit → 340 H+ + 340 phosphate + 19 L-glutamate + 4 L-methionine + 12 L-alanine + 5 L-glutamine + 340 ADP + 14 L-aspartate + 19 L-glycine + 7 L-arginine + 18 L-asparagine + 18 L-serine + 7 L-cysteine + 10 L-histidine + 17 L-isoleucine + 9 L-proline + 16 L-threonine + 13 L-tyrosine + 29 L-leucine + 19 L-lysine + 10 L-phenylalanine + 17 L-valine in the cytoplasm. r_YMR084W_subunit_degradation, no gene assigned.
- YMR087W_peptide → YMR087W_translocate_1 in the cytoplasm. YMR087W_Post_translation_PSTA_sec_RAC_complex, no gene assigned.
- H2O + ATP + YMR087W_translocate_1 → H+ + phosphate + ADP + YMR087W_translocate_2 in the cytoplasm. YMR087W_Post_translation_PSTA_sec_Ssa1_Ydj1_Snl1_complex, no gene assigned.
- YMR087W_translocate_2 → YMR087W_translocate_3 in the cytoplasm. YMR087W_Post_translation_PSTA_sec_SEC61SEC63C_complex, no gene assigned.
- YMR088C_peptide → YMR088C_translocate_1 in the cytoplasm. YMR088C_Post_translation_PSTA_sec_RAC_complex, no gene assigned.
- H2O + ATP + YMR088C_translocate_1 → H+ + phosphate + ADP + YMR088C_translocate_2 in the cytoplasm. YMR088C_Post_translation_PSTA_sec_Ssa1_Ydj1_Snl1_complex, no gene assigned.
- YMR088C_translocate_2 → YMR088C_translocate_3 in the cytoplasm. YMR088C_Post_translation_PSTA_sec_SEC61SEC63C_complex, no gene assigned.
- 3 Glucose(3)Mannose(9)GlucoseNAc(2)-PP-dolichol + YMR088C → 3 dolichyl phosphate + YMR088C_G3M9 in the endoplasmic reticulum. YMR088C_ERNG_NG_OSTC_complex ER N-glycosylation, no gene assigned.
- 3 H2O + YMR088C_G3M9 → 3 D-glucose + YMR088C_G2M9 in the endoplasmic reticulum. YMR088C_ERNG_FLI_NG_Cwh41p_complex ER Glycan trimming I, no gene assigned.
- 3 H2O + YMR088C_G2M9 → 3 D-glucose + YMR088C_G1M9 in the endoplasmic reticulum. YMR088C_ERNG_FLII_NG_Rot2p_complex ER Glycan trimming II, no gene assigned.
- 3 H2O + YMR088C_G1M9 → 3 D-glucose + YMR088C_M9 in the endoplasmic reticulum. YMR088C_ERNG_FLIII_NG_Rot2p_complex ER Glycan trimming III, no gene assigned.
- 3 H2O + YMR088C_M9 → 3 D-mannose + YMR088C_M8 in the endoplasmic reticulum. YMR088C_ERNG_FLIV_NG_Mns1p_complex ER demanosylation I, no gene assigned.
- H2O + GTP + YMR088C_M8 → H+ + phosphate + GDP + YMR088C_M8_COP_coated in the endoplasmic reticulum. YMR088C_M8_COPII_TransM_ERGL1B_sec_Sec12p_Sar1p_Sec23p_Sec24p_Bet1p_Bos1p_complex Pre budding complex forming for soluble proteins, no gene assigned.
- 14 H2O + 14 ATP + YMR088C_M9 → 14 H+ + 14 phosphate + 14 ADP + YMR088C_M9_misf in the endoplasmic reticulum. YMR088C M9 ERAD misfold sec Kar2p complex, no gene assigned.
- YMR088C_M9_misf → YMR088C_M9_misf_G1 in the endoplasmic reticulum. YMR088C M9 ERAD2B, no gene assigned.
- 3 H2O + YMR088C_M9_misf_G1 → 3 D-mannose + YMR088C_M9_misf_G2 in the endoplasmic reticulum. YMR088C_M9_ER demanosylation_s_ERAD3A_sec_Mns1p_complex, no gene assigned.
- 3 H2O + YMR088C_M9_misf_G2 → 3 D-mannose + YMR088C_M9_misf_G3 in the endoplasmic reticulum. YMR088C_M9_ERNG_FL_NG_Htm1p_Pdi1P complex ER demanosylation, no gene assigned.
- YMR088C_M9_misf_G3 → YMR088C_M9_misf_G4 in the endoplasmic reticulum. YMR088C M9 GPImisfoldII, no gene assigned.
- YMR088C_M9_misf_G4 → YMR088C_M9_misf_G5 in the endoplasmic reticulum. YMR088C_M9_Survaliancecplx formation of misfoled protein_Yos9p_Hrd3p_Hrd1p_Usa1p_Der1p, no gene assigned.
- YMR088C_M9_misf → YMR088C_M9_misf2 in the endoplasmic reticulum. YMR088C M9 cycle accumulation, no gene assigned.
- 140 H2O + 140 ATP + YMR088C_M9_misf2 → 140 H+ + 140 phosphate + 140 ADP + YMR088C_M9_misfolding_acc in the endoplasmic reticulum. YMR088C M9 cycle accumulation sec acc kar2p complex, no gene assigned.
- YMR105C_peptide → YMR105C_folding in the cytoplasm. YMR105C folding into c, no gene assigned.
- YMR105C_folding → YMR105C_misfolding in the cytoplasm. YMR105C Misfolding, no gene assigned.
- YMR105C_misfolding → YMR105C_subunit in the cytoplasm. YMR105C Misfolding, no gene assigned.
- 739 H2O + 739 ATP + YMR105C_subunit → 739 H+ + 739 phosphate + 35 L-glutamate + 9 L-methionine + 39 L-alanine + 13 L-glutamine + 739 ADP + 36 L-aspartate + 52 L-glycine + 17 L-arginine + 28 L-asparagine + 38 L-serine + 6 L-cysteine + 11 L-histidine + 44 L-isoleucine + 27 L-proline + 33 L-threonine + 7 L-tryptophan + 27 L-tyrosine + 38 L-leucine + 49 L-lysine + 29 L-phenylalanine + 32 L-valine in the cytoplasm. r_YMR105C_subunit_degradation, no gene assigned.
- YMR113W_peptide → YMR113W_folding in the cytoplasm. YMR113W folding into c, no gene assigned.
- YMR113W_folding → YMR113W_misfolding in the cytoplasm. YMR113W Misfolding, no gene assigned.
- YMR113W_misfolding → YMR113W_subunit in the cytoplasm. YMR113W Misfolding, no gene assigned.
- 555 H2O + 555 ATP + YMR113W_subunit → 555 H+ + 555 phosphate + 27 L-glutamate + 10 L-methionine + 19 L-alanine + 17 L-glutamine + 555 ADP + 19 L-aspartate + 29 L-glycine + 19 L-arginine + 28 L-asparagine + 25 L-serine + 11 L-cysteine + 13 L-histidine + 31 L-isoleucine + 17 L-proline + 27 L-threonine + 4 L-tryptophan + 13 L-tyrosine + 53 L-leucine + 23 L-lysine + 12 L-phenylalanine + 31 L-valine in the cytoplasm. r_YMR113W_subunit_degradation, no gene assigned.
- YMR120C_peptide → YMR120C_folding in the cytoplasm. YMR120C folding into c, no gene assigned.
- YMR120C_folding → YMR120C_misfolding in the cytoplasm. YMR120C Misfolding, no gene assigned.
- YMR120C_misfolding → YMR120C_subunit in the cytoplasm. YMR120C Misfolding, no gene assigned.
- 769 H2O + 769 ATP + YMR120C_subunit → 769 H+ + 769 phosphate + 38 L-glutamate + 7 L-methionine + 61 L-alanine + 22 L-glutamine + 769 ADP + 35 L-aspartate + 35 L-glycine + 28 L-arginine + 24 L-asparagine + 45 L-serine + 6 L-cysteine + 12 L-histidine + 41 L-isoleucine + 31 L-proline + 24 L-threonine + 6 L-tryptophan + 22 L-tyrosine + 49 L-leucine + 39 L-lysine + 21 L-phenylalanine + 47 L-valine in the cytoplasm. r_YMR120C_subunit_degradation, no gene assigned.
- YMR162C_peptide → YMR162C_translocate_1 in the cytoplasm. YMR162C_Post_translation_PSTA_sec_RAC_complex, no gene assigned.
- H2O + ATP + YMR162C_translocate_1 → H+ + phosphate + ADP + YMR162C_translocate_2 in the cytoplasm. YMR162C_Post_translation_PSTA_sec_Ssa1_Ydj1_Snl1_complex, no gene assigned.
- YMR162C_translocate_2 → YMR162C_translocate_3 in the cytoplasm. YMR162C_Post_translation_PSTA_sec_SEC61SEC63C_complex, no gene assigned.
- YMR165C_peptide → YMR165C_folding in the cytoplasm. YMR165C folding into c, no gene assigned.
- YMR165C_folding → YMR165C_misfolding in the cytoplasm. YMR165C Misfolding, no gene assigned.
- YMR165C_misfolding → YMR165C_subunit in the cytoplasm. YMR165C Misfolding, no gene assigned.
- 1120 H2O + 1120 ATP + YMR165C_subunit → 1120 H+ + 1120 phosphate + 63 L-glutamate + 17 L-methionine + 34 L-alanine + 22 L-glutamine + 1120 ADP + 77 L-aspartate + 53 L-glycine + 38 L-arginine + 55 L-asparagine + 111 L-serine + 3 L-cysteine + 14 L-histidine + 45 L-isoleucine + 41 L-proline + 60 L-threonine + 5 L-tryptophan + 16 L-tyrosine + 69 L-leucine + 60 L-lysine + 30 L-phenylalanine + 50 L-valine in the cytoplasm. r_YMR165C_subunit_degradation, no gene assigned.
- YMR169C_peptide → YMR169C_folding in the cytoplasm. YMR169C folding into c, no gene assigned.
- YMR169C_folding → YMR169C_misfolding in the cytoplasm. YMR169C Misfolding, no gene assigned.
- YMR169C_misfolding → YMR169C_subunit in the cytoplasm. YMR169C Misfolding, no gene assigned.
- 657 H2O + 657 ATP + YMR169C_subunit → 657 H+ + 657 phosphate + 30 L-glutamate + 9 L-methionine + 43 L-alanine + 17 L-glutamine + 657 ADP + 32 L-aspartate + 39 L-glycine + 10 L-arginine + 22 L-asparagine + 33 L-serine + 6 L-cysteine + 4 L-histidine + 35 L-isoleucine + 24 L-proline + 33 L-threonine + 5 L-tryptophan + 16 L-tyrosine + 37 L-leucine + 46 L-lysine + 29 L-phenylalanine + 37 L-valine in the cytoplasm. r_YMR169C_subunit_degradation, no gene assigned.
- YMR170C_peptide → YMR170C_folding in the cytoplasm. YMR170C folding into c, no gene assigned.
- YMR170C_folding → YMR170C_misfolding in the cytoplasm. YMR170C Misfolding, no gene assigned.
- YMR170C_misfolding → YMR170C_subunit in the cytoplasm. YMR170C Misfolding, no gene assigned.
- 657 H2O + 657 ATP + YMR170C_subunit → 657 H+ + 657 phosphate + 25 L-glutamate + 7 L-methionine + 46 L-alanine + 19 L-glutamine + 657 ADP + 34 L-aspartate + 39 L-glycine + 9 L-arginine + 22 L-asparagine + 35 L-serine + 6 L-cysteine + 4 L-histidine + 33 L-isoleucine + 24 L-proline + 33 L-threonine + 6 L-tryptophan + 17 L-tyrosine + 41 L-leucine + 43 L-lysine + 29 L-phenylalanine + 35 L-valine in the cytoplasm. r_YMR170C_subunit_degradation, no gene assigned.
- YMR202W_peptide → YMR202W_translocate_1 in the cytoplasm. YMR202W signal peptide recognition, no gene assigned.
- YMR202W_translocate_1 → YMR202W_translocate_2 in the cytoplasm. YMR202W signal peptide recognition, no gene assigned.
- 2 H2O + 2 GTP + YMR202W_translocate_2 → H+ + 2 phosphate + 2 GDP + YMR202W_translocate_3 in the cytoplasm. Biding of YMR202W-SRPC-SRC to the translocator SEC61C SRCPC and SRC dissociation, no gene assigned.
- 2 H2O + 2 GTP + YMR202W_translocate_2 → H+ + 2 phosphate + 2 GDP + YMR202W_translocate_3 in the cytoplasm. Biding of YMR202W-SRPC-SRC to the translocator SEC61C alternative SRCPC and SRC dissociation, no gene assigned.
- YMR205C_peptide → YMR205C_folding in the cytoplasm. YMR205C folding into c, no gene assigned.
- YMR205C_folding → YMR205C_misfolding in the cytoplasm. YMR205C Misfolding, no gene assigned.
- YMR205C_misfolding → YMR205C_subunit in the cytoplasm. YMR205C Misfolding, no gene assigned.
- 1246 H2O + 1246 ATP + YMR205C_subunit → 1246 H+ + 1246 phosphate + 60 L-glutamate + 25 L-methionine + 99 L-alanine + 27 L-glutamine + 1246 ADP + 50 L-aspartate + 70 L-glycine + 52 L-arginine + 43 L-asparagine + 77 L-serine + 11 L-cysteine + 19 L-histidine + 56 L-isoleucine + 42 L-proline + 64 L-threonine + 10 L-tryptophan + 34 L-tyrosine + 77 L-leucine + 50 L-lysine + 26 L-phenylalanine + 68 L-valine in the cytoplasm. r_YMR205C_subunit_degradation, no gene assigned.
- YMR208W_peptide → YMR208W_folding in the cytoplasm. YMR208W folding into c, no gene assigned.
- YMR208W_folding → YMR208W_misfolding in the cytoplasm. YMR208W Misfolding, no gene assigned.
- YMR208W_misfolding → YMR208W_subunit in the cytoplasm. YMR208W Misfolding, no gene assigned.
- 575 H2O + 575 ATP + YMR208W_subunit → 575 H+ + 575 phosphate + 24 L-glutamate + 8 L-methionine + 31 L-alanine + 15 L-glutamine + 575 ADP + 27 L-aspartate + 30 L-glycine + 9 L-arginine + 24 L-asparagine + 38 L-serine + 9 L-cysteine + 10 L-histidine + 30 L-isoleucine + 17 L-proline + 29 L-threonine + 3 L-tryptophan + 9 L-tyrosine + 61 L-leucine + 30 L-lysine + 21 L-phenylalanine + 19 L-valine in the cytoplasm. r_YMR208W_subunit_degradation, no gene assigned.
- YMR210W_peptide → YMR210W_folding in the cytoplasm. YMR210W folding into c, no gene assigned.
- YMR210W_folding → YMR210W_misfolding in the cytoplasm. YMR210W Misfolding, no gene assigned.
- YMR210W_misfolding → YMR210W_subunit in the cytoplasm. YMR210W Misfolding, no gene assigned.
- 583 H2O + 583 ATP + YMR210W_subunit → 583 H+ + 583 phosphate + 27 L-glutamate + 10 L-methionine + 21 L-alanine + 8 L-glutamine + 583 ADP + 27 L-aspartate + 30 L-glycine + 29 L-arginine + 28 L-asparagine + 25 L-serine + 7 L-cysteine + 12 L-histidine + 29 L-isoleucine + 28 L-proline + 28 L-threonine + 3 L-tryptophan + 25 L-tyrosine + 39 L-leucine + 30 L-lysine + 22 L-phenylalanine + 22 L-valine in the cytoplasm. r_YMR210W_subunit_degradation, no gene assigned.
- YMR217W_peptide → YMR217W_folding in the cytoplasm. YMR217W folding into c, no gene assigned.
- YMR217W_folding → YMR217W_misfolding in the cytoplasm. YMR217W Misfolding, no gene assigned.
- YMR217W_misfolding → YMR217W_subunit in the cytoplasm. YMR217W Misfolding, no gene assigned.
- 682 H2O + 682 ATP + YMR217W_subunit → 682 H+ + 682 phosphate + 38 L-glutamate + 13 L-methionine + 32 L-alanine + 16 L-glutamine + 682 ADP + 29 L-aspartate + 43 L-glycine + 20 L-arginine + 21 L-asparagine + 26 L-serine + 5 L-cysteine + 17 L-histidine + 42 L-isoleucine + 24 L-proline + 32 L-threonine + 7 L-tryptophan + 14 L-tyrosine + 46 L-leucine + 38 L-lysine + 21 L-phenylalanine + 42 L-valine in the cytoplasm. r_YMR217W_subunit_degradation, no gene assigned.
- YMR220W_peptide → YMR220W_folding in the cytoplasm. YMR220W folding into c, no gene assigned.
- YMR220W_folding → YMR220W_misfolding in the cytoplasm. YMR220W Misfolding, no gene assigned.
- YMR220W_misfolding → YMR220W_subunit in the cytoplasm. YMR220W Misfolding, no gene assigned.
- 586 H2O + 586 ATP + YMR220W_subunit → 586 H+ + 586 phosphate + 25 L-glutamate + 7 L-methionine + 33 L-alanine + 15 L-glutamine + 586 ADP + 36 L-aspartate + 30 L-glycine + 22 L-arginine + 17 L-asparagine + 38 L-serine + 6 L-cysteine + 15 L-histidine + 25 L-isoleucine + 17 L-proline + 23 L-threonine + 6 L-tryptophan + 17 L-tyrosine + 38 L-leucine + 31 L-lysine + 19 L-phenylalanine + 32 L-valine in the cytoplasm. r_YMR220W_subunit_degradation, no gene assigned.
- YMR246W_peptide → YMR246W_folding in the cytoplasm. YMR246W folding into c, no gene assigned.
- YMR246W_folding → YMR246W_misfolding in the cytoplasm. YMR246W Misfolding, no gene assigned.
- YMR246W_misfolding → YMR246W_subunit in the cytoplasm. YMR246W Misfolding, no gene assigned.
- 902 H2O + 902 ATP + YMR246W_subunit → 902 H+ + 902 phosphate + 53 L-glutamate + 15 L-methionine + 47 L-alanine + 14 L-glutamine + 902 ADP + 35 L-aspartate + 57 L-glycine + 23 L-arginine + 32 L-asparagine + 30 L-serine + 12 L-cysteine + 14 L-histidine + 59 L-isoleucine + 32 L-proline + 44 L-threonine + 11 L-tryptophan + 25 L-tyrosine + 58 L-leucine + 58 L-lysine + 26 L-phenylalanine + 50 L-valine in the cytoplasm. r_YMR246W_subunit_degradation, no gene assigned.
- YMR250W_peptide → YMR250W_folding in the cytoplasm. YMR250W folding into c, no gene assigned.
- YMR250W_folding → YMR250W_misfolding in the cytoplasm. YMR250W Misfolding, no gene assigned.
- YMR250W_misfolding → YMR250W_subunit in the cytoplasm. YMR250W Misfolding, no gene assigned.
- 760 H2O + 760 ATP + YMR250W_subunit → 760 H+ + 760 phosphate + 44 L-glutamate + 15 L-methionine + 34 L-alanine + 22 L-glutamine + 760 ADP + 29 L-aspartate + 38 L-glycine + 23 L-arginine + 29 L-asparagine + 48 L-serine + 8 L-cysteine + 25 L-histidine + 30 L-isoleucine + 29 L-proline + 28 L-threonine + 9 L-tryptophan + 17 L-tyrosine + 60 L-leucine + 39 L-lysine + 26 L-phenylalanine + 33 L-valine in the cytoplasm. r_YMR250W_subunit_degradation, no gene assigned.
- YMR251W_peptide → YMR251W_folding in the cytoplasm. YMR251W folding into c, no gene assigned.
- YMR251W_folding → YMR251W_misfolding in the cytoplasm. YMR251W Misfolding, no gene assigned.
- YMR251W_misfolding → YMR251W_subunit in the cytoplasm. YMR251W Misfolding, no gene assigned.
- 475 H2O + 475 ATP + YMR251W_subunit → 475 H+ + 475 phosphate + 23 L-glutamate + 3 L-methionine + 23 L-alanine + 8 L-glutamine + 475 ADP + 25 L-aspartate + 20 L-glycine + 24 L-arginine + 20 L-asparagine + 19 L-serine + 5 L-cysteine + 11 L-histidine + 25 L-isoleucine + 20 L-proline + 23 L-threonine + 9 L-tryptophan + 20 L-tyrosine + 28 L-leucine + 24 L-lysine + 17 L-phenylalanine + 20 L-valine in the cytoplasm. r_YMR251W_subunit_degradation, no gene assigned.
- YMR261C_peptide → YMR261C_folding in the cytoplasm. YMR261C folding into c, no gene assigned.
- YMR261C_folding → YMR261C_misfolding in the cytoplasm. YMR261C Misfolding, no gene assigned.
- YMR261C_misfolding → YMR261C_subunit in the cytoplasm. YMR261C Misfolding, no gene assigned.
- 1370 H2O + 1370 ATP + YMR261C_subunit → 1370 H+ + 1370 phosphate + 71 L-glutamate + 21 L-methionine + 66 L-alanine + 40 L-glutamine + 1370 ADP + 57 L-aspartate + 40 L-glycine + 43 L-arginine + 68 L-asparagine + 122 L-serine + 13 L-cysteine + 29 L-histidine + 68 L-isoleucine + 46 L-proline + 45 L-threonine + 13 L-tryptophan + 36 L-tyrosine + 81 L-leucine + 67 L-lysine + 50 L-phenylalanine + 79 L-valine in the cytoplasm. r_YMR261C_subunit_degradation, no gene assigned.
- YMR271C_peptide → YMR271C_folding in the cytoplasm. YMR271C folding into c, no gene assigned.
- YMR271C_folding → YMR271C_misfolding in the cytoplasm. YMR271C Misfolding, no gene assigned.
- YMR271C_misfolding → YMR271C_subunit in the cytoplasm. YMR271C Misfolding, no gene assigned.
- 295 H2O + 295 ATP + YMR271C_subunit → 295 H+ + 295 phosphate + 15 L-glutamate + 4 L-methionine + 21 L-alanine + 11 L-glutamine + 295 ADP + 7 L-aspartate + 18 L-glycine + 10 L-arginine + 9 L-asparagine + 19 L-serine + 3 L-cysteine + 2 L-histidine + 20 L-isoleucine + 6 L-proline + 11 L-threonine + 8 L-tyrosine + 20 L-leucine + 15 L-lysine + 12 L-phenylalanine + 17 L-valine in the cytoplasm. r_YMR271C_subunit_degradation, no gene assigned.
- YMR272C_peptide → YMR272C_translocate_1 in the cytoplasm. YMR272C_Post_translation_PSTA_sec_RAC_complex, no gene assigned.
- H2O + ATP + YMR272C_translocate_1 → H+ + phosphate + ADP + YMR272C_translocate_2 in the cytoplasm. YMR272C_Post_translation_PSTA_sec_Ssa1_Ydj1_Snl1_complex, no gene assigned.
- YMR272C_translocate_2 → YMR272C_translocate_3 in the cytoplasm. YMR272C_Post_translation_PSTA_sec_SEC61SEC63C_complex, no gene assigned.
- YMR278W_peptide → YMR278W_folding in the cytoplasm. YMR278W folding into c, no gene assigned.
- YMR278W_folding → YMR278W_misfolding in the cytoplasm. YMR278W Misfolding, no gene assigned.
- YMR278W_misfolding → YMR278W_subunit in the cytoplasm. YMR278W Misfolding, no gene assigned.
- 808 H2O + 808 ATP + YMR278W_subunit → 808 H+ + 808 phosphate + 43 L-glutamate + 18 L-methionine + 38 L-alanine + 22 L-glutamine + 808 ADP + 38 L-aspartate + 36 L-glycine + 21 L-arginine + 32 L-asparagine + 35 L-serine + 6 L-cysteine + 19 L-histidine + 35 L-isoleucine + 35 L-proline + 30 L-threonine + 10 L-tryptophan + 28 L-tyrosine + 50 L-leucine + 47 L-lysine + 35 L-phenylalanine + 45 L-valine in the cytoplasm. r_YMR278W_subunit_degradation, no gene assigned.
- YMR281W_peptide → YMR281W_translocate_1 in the cytoplasm. YMR281W signal peptide recognition, no gene assigned.
- YMR281W_translocate_1 → YMR281W_translocate_2 in the cytoplasm. YMR281W signal peptide recognition, no gene assigned.
- 2 H2O + 2 GTP + YMR281W_translocate_2 → H+ + 2 phosphate + 2 GDP + YMR281W_translocate_3 in the cytoplasm. Biding of YMR281W-SRPC-SRC to the translocator SEC61C SRCPC and SRC dissociation, no gene assigned.
- 2 H2O + 2 GTP + YMR281W_translocate_2 → H+ + 2 phosphate + 2 GDP + YMR281W_translocate_3 in the cytoplasm. Biding of YMR281W-SRPC-SRC to the translocator SEC61C alternative SRCPC and SRC dissociation, no gene assigned.
- YMR289W_peptide → YMR289W_folding in the cytoplasm. YMR289W folding into c, no gene assigned.
- YMR289W_folding → YMR289W_misfolding in the cytoplasm. YMR289W Misfolding, no gene assigned.
- YMR289W_misfolding → YMR289W_subunit in the cytoplasm. YMR289W Misfolding, no gene assigned.
- 486 H2O + 486 ATP + YMR289W_subunit → 486 H+ + 486 phosphate + 26 L-glutamate + 14 L-methionine + 14 L-alanine + 13 L-glutamine + 486 ADP + 24 L-aspartate + 22 L-glycine + 22 L-arginine + 21 L-asparagine + 29 L-serine + 8 L-cysteine + 5 L-histidine + 28 L-isoleucine + 12 L-proline + 23 L-threonine + 3 L-tryptophan + 15 L-tyrosine + 37 L-leucine + 22 L-lysine + 14 L-phenylalanine + 23 L-valine in the cytoplasm. r_YMR289W_subunit_degradation, no gene assigned.
- YMR296C_peptide → YMR296C_translocate_1 in the cytoplasm. YMR296C_Post_translation_PSTA_sec_RAC_complex, no gene assigned.
- H2O + ATP + YMR296C_translocate_1 → H+ + phosphate + ADP + YMR296C_translocate_2 in the cytoplasm. YMR296C_Post_translation_PSTA_sec_Ssa1_Ydj1_Snl1_complex, no gene assigned.
- YMR296C_translocate_2 → YMR296C_translocate_3 in the cytoplasm. YMR296C_Post_translation_PSTA_sec_SEC61SEC63C_complex, no gene assigned.
- YMR298W_peptide → YMR298W_translocate_1 in the cytoplasm. YMR298W signal peptide recognition, no gene assigned.
- YMR298W_translocate_1 → YMR298W_translocate_2 in the cytoplasm. YMR298W signal peptide recognition, no gene assigned.
- 2 H2O + 2 GTP + YMR298W_translocate_2 → H+ + 2 phosphate + 2 GDP + YMR298W_translocate_3 in the cytoplasm. Biding of YMR298W-SRPC-SRC to the translocator SEC61C SRCPC and SRC dissociation, no gene assigned.
- 2 H2O + 2 GTP + YMR298W_translocate_2 → H+ + 2 phosphate + 2 GDP + YMR298W_translocate_3 in the cytoplasm. Biding of YMR298W-SRPC-SRC to the translocator SEC61C alternative SRCPC and SRC dissociation, no gene assigned.
- YMR300C_peptide → YMR300C_folding in the cytoplasm. YMR300C folding into c, no gene assigned.
- YMR300C_folding → YMR300C_misfolding in the cytoplasm. YMR300C Misfolding, no gene assigned.
- YMR300C_misfolding → YMR300C_subunit in the cytoplasm. YMR300C Misfolding, no gene assigned.
- 663 H2O + 663 ATP + YMR300C_subunit → 663 H+ + 663 phosphate + 36 L-glutamate + 11 L-methionine + 39 L-alanine + 12 L-glutamine + 663 ADP + 31 L-aspartate + 41 L-glycine + 31 L-arginine + 31 L-asparagine + 28 L-serine + 14 L-cysteine + 10 L-histidine + 32 L-isoleucine + 21 L-proline + 23 L-threonine + 25 L-tyrosine + 38 L-leucine + 29 L-lysine + 20 L-phenylalanine + 39 L-valine in the cytoplasm. r_YMR300C_subunit_degradation, no gene assigned.
- YMR303C_peptide → YMR303C_folding in the cytoplasm. YMR303C folding into c, no gene assigned.
- YMR303C_folding → YMR303C_misfolding in the cytoplasm. YMR303C Misfolding, no gene assigned.
- YMR303C_misfolding → YMR303C_subunit in the cytoplasm. YMR303C Misfolding, no gene assigned.